PlantCoreMetabolism v1.3.0 (ljs1002/Cannell-et-al-Marchantia-carbon-conversion-efficiency): starch degradation
Organism: an organism or community that the file does not name
5 reactions.

1. RXN-1826:starch phosphorylase, EC 2.4.1.1
   STARCH + Pi => GLC-1-P  (plastid)

2. PHOSPHOGLUCMUT-RXN:|Phosphoglucomutase|, EC 5.4.2.2
   GLC-1-P <=> GLC-6-P  (plastid)

3. PHOSPHOGLUCMUT-RXN:|Phosphoglucomutase|, EC 5.4.2.2
   GLC-1-P <=> GLC-6-P  (cytoplasm)

4. RXN-1827:NIL, EC 3.2.1.2
   H2O + 2 STARCH => MALTOSE  (plastid)

5. RXN-2141:NIL, EC 3.2.1.20
   H2O + MALTOSE => 2 beta-D-Glucose  (plastid)